One subsystem of Model Exported from COBRA Toolbox (emilpaulitz/PCM), a genome-scale metabolic model of an organism or community that the file does not name: 4 reactions and 3 genes.

1. 1-carboxyvinyl carboxyphosphonate phosphorylmutase (decarboxylating)
   1-Carboxyvinyl carboxyphosphonate → 3-(Hydrohydroxyphosphoryl)pyruvate + CO2, carbon dioxide  (chloroplast)
   Genes: ATN13_1G29920
   Note: Evidence and GPR from Uniprot or BRENDA

2. 1-carboxyvinyl carboxyphosphonate phosphorylmutase (decarboxylating)
   1-Carboxyvinyl carboxyphosphonate → 3-(Hydrohydroxyphosphoryl)pyruvate + CO2, carbon dioxide  (chloroplast)
   Genes: ATN13_1G69280
   Note: Evidence and GPR from Uniprot or BRENDA

3. 5-phospho-alpha-D-ribose 1,2-cyclic phosphate 2-phosphohydrolase (alpha-D-ribose 1,5-bisphosphate-forming)
   H2O, water + alpha-D-Ribose 1,2-cyclic phosphate 5-phosphate → D-Ribose 1,5-bisphosphate  (chloroplast)
   Note: Evidence and GPR from Uniprot or BRENDA

4. 2-phosphinomethylmalate hydro-lyase [3-phosphinomethylmalate-forming];
   2-Phosphinomethylmalate → 3-Phosphinomethylmalate  (chloroplast)
   Genes: ATN13_2G13780
   Note: Evidence and GPR from Uniprot or BRENDA

Genes: ATN13_1G29920, ATN13_1G69280, ATN13_2G13780

Subsystem: Phosphonate and phosphinate metabolism